Microbial metabolism in diverse environments - Hymenobacter sedentarius (part 1 of 2)
KEGG pathway hyg01120
Organism: Hymenobacter sedentarius (Prokaryotes > Bacteria > Bacteroidota > Hymenobacter)
Genes are placed on KEGG's reference pathway by orthology. The organism may not use every step.
Class: Pathway map

Pentose phosphate pathway, non-oxidative phase, fructose-6P => ribose-5P (module M00007, complete in this genome)
(1) D-Fructose 6-phosphate + D-Glyceraldehyde 3-phosphate <=> D-Erythrose 4-phosphate + D-Xylulose 5-phosphate (R01067, EC 2.2.1.1). Catalysed by transketolase: AUC43_17165, AUC43_17170, AUC43_18800, AUC43_18815.
(2) D-Erythrose 4-phosphate + D-Fructose 6-phosphate <=> Sedoheptulose 7-phosphate + D-Glyceraldehyde 3-phosphate. Sedoheptulose 7-phosphate + D-Glyceraldehyde 3-phosphate <=> D-Erythrose 4-phosphate + D-Fructose 6-phosphate (R08575, EC 2.2.1.2). Catalysed by transaldolase: AUC43_12645; transaldolase / glucose-6-phosphate isomerase: AUC43_05545.
(3) Sedoheptulose 7-phosphate + D-Glyceraldehyde 3-phosphate <=> D-Ribose 5-phosphate + D-Xylulose 5-phosphate (R01641, EC 2.2.1.1). Catalysed by transketolase: AUC43_17165, AUC43_17170, AUC43_18800, AUC43_18815.
(4) D-Xylulose 5-phosphate <=> D-Ribulose 5-phosphate. D-Ribulose 5-phosphate <=> D-Xylulose 5-phosphate (R01529, EC 5.1.3.1). Catalysed by ribulose-phosphate 3-epimerase: AUC43_14535.
(5) D-Ribulose 5-phosphate <=> D-Ribose 5-phosphate. D-Ribose 5-phosphate <=> D-Ribulose 5-phosphate (R01056, EC 5.3.1.6). Catalysed by ribose 5-phosphate isomerase B: AUC43_05105.

Galacturonate degradation, bacteria, galacturonate => pyruvate + glyceraldehyde-3P (module M00631, complete in this genome)
(1) D-Galacturonate <=> D-Tagaturonate (R01983, EC 5.3.1.12). Catalysed by glucuronate isomerase: AUC43_01920.
(2) D-Tagaturonate <=> D-Altronate. D-Altronate + NAD+ <=> D-Tagaturonate + NADH + H+ (R02555, EC 1.1.1.58). Catalysed by tagaturonate reductase: AUC43_01930.
(3) D-Altronate <=> 2-Dehydro-3-deoxy-D-gluconate. D-Altronate <=> 2-Dehydro-3-deoxy-D-gluconate + H2O (R01540, EC 4.2.1.7). Catalysed by altronate hydrolase: AUC43_01925.
(4) 2-Dehydro-3-deoxy-D-gluconate <=> 2-Dehydro-3-deoxy-6-phospho-D-gluconate. ATP + 2-Dehydro-3-deoxy-D-gluconate <=> ADP + 2-Dehydro-3-deoxy-6-phospho-D-gluconate (R01541, EC 2.7.1.45). Catalysed by 2-dehydro-3-deoxygluconokinase: AUC43_01915.
(5) 2-Dehydro-3-deoxy-6-phospho-D-gluconate <=> Pyruvate + D-Glyceraldehyde 3-phosphate. 2-Dehydro-3-deoxy-6-phospho-D-gluconate <=> D-Glyceraldehyde 3-phosphate + Pyruvate (R05605, EC 4.1.2.14). Catalysed by 2-dehydro-3-deoxyphosphogluconate aldolase / (4S)-4-hydroxy-2-oxoglutarate aldolase: AUC43_00475, AUC43_01910.

Reductive pentose phosphate cycle (Calvin cycle) (module M00165, partly present)
(1) CO2 + D-Ribulose 1,5-bisphosphate <=> 3-Phospho-D-glycerate. Reaction R00024. No gene is listed for this step.
(2) 3-Phospho-D-glycerate <=> 3-Phospho-D-glyceroyl phosphate. ATP + 3-Phospho-D-glycerate <=> ADP + 3-Phospho-D-glyceroyl phosphate (R01512, EC 2.7.2.3). Catalysed by phosphoglycerate kinase: pgk (AUC43_17475).
(3) 3-Phospho-D-glyceroyl phosphate <=> D-Glyceraldehyde 3-phosphate. D-Glyceraldehyde 3-phosphate + Orthophosphate + NAD+ <=> 3-Phospho-D-glyceroyl phosphate + NADH + H+ (R01061, EC 1.2.1.12). Catalysed by glyceraldehyde 3-phosphate dehydrogenase (phosphorylating): AUC43_18285.
(4) D-Glyceraldehyde 3-phosphate <=> Glycerone phosphate (R01015, EC 5.3.1.1). Catalysed by triosephosphate isomerase (TIM): AUC43_02010.
(5) D-Glyceraldehyde 3-phosphate + Glycerone phosphate <=> D-Fructose 1,6-bisphosphate. D-Fructose 1,6-bisphosphate <=> Glycerone phosphate + D-Glyceraldehyde 3-phosphate (R01068, EC 4.1.2.13). Catalysed by fructose-bisphosphate aldolase, class II: AUC43_08885; fructose-bisphosphate aldolase, class I: AUC43_09630.
(6) D-Fructose 1,6-bisphosphate <=> D-Fructose 6-phosphate. D-Fructose 1,6-bisphosphate + H2O <=> D-Fructose 6-phosphate + Orthophosphate (R00762, EC 3.1.3.11). Catalysed by fructose-1,6-bisphosphatase I: AUC43_01895, AUC43_13265.
(7) D-Fructose 6-phosphate + D-Glyceraldehyde 3-phosphate <=> D-Erythrose 4-phosphate + D-Xylulose 5-phosphate. Reaction R01067 (AUC43_17165, AUC43_17170, AUC43_18800, AUC43_18815), as in step 1 of module M00007.
(8) D-Erythrose 4-phosphate + Glycerone phosphate <=> Sedoheptulose 1,7-bisphosphate. Sedoheptulose 1,7-bisphosphate <=> Glycerone phosphate + D-Erythrose 4-phosphate (R01829, EC 4.1.2.13). Catalysed by fructose-bisphosphate aldolase, class II: AUC43_08885; fructose-bisphosphate aldolase, class I: AUC43_09630.
(9) From the product of step 7: D-Erythrose 4-phosphate + D-Fructose 6-phosphate <=> Sedoheptulose 7-phosphate + D-Glyceraldehyde 3-phosphate. Reaction R08575 (AUC43_12645, AUC43_05545), as in step 2 of module M00007.
(10) From the product of step 8: Sedoheptulose 1,7-bisphosphate <=> Sedoheptulose 7-phosphate. Reaction R01845. No gene is listed for this step.
(11) Sedoheptulose 7-phosphate + D-Glyceraldehyde 3-phosphate <=> D-Ribose 5-phosphate + D-Xylulose 5-phosphate. Reaction R01641 (AUC43_17165, AUC43_17170, AUC43_18800, AUC43_18815), as in step 3 of module M00007.
(12) D-Ribose 5-phosphate <=> D-Ribulose 5-phosphate. Reaction R01056 (AUC43_05105), as in step 5 of module M00007.
(13) From the product of step 11: D-Xylulose 5-phosphate <=> D-Ribulose 5-phosphate. Reaction R01529 (AUC43_14535), as in step 4 of module M00007.
(14) D-Ribulose 5-phosphate <=> D-Ribulose 1,5-bisphosphate. Reaction R01523. No gene is listed for this step.

Reductive citrate cycle (Arnon-Buchanan cycle) (module M00173, partly present)
(1) Acetyl-CoA <=> Pyruvate. Reaction R01196 or R10866. No gene is listed for this step.
(2) Pyruvate <=> Phosphoenolpyruvate. ATP + Pyruvate + H2O <=> AMP + Phosphoenolpyruvate + Orthophosphate (R00199, EC 2.7.9.2). Catalysed by pyruvate, water dikinase: AUC43_17650.
(3) Phosphoenolpyruvate <=> Oxaloacetate. Reaction R00345. No gene is listed for this step.
* Alternative to steps 2-3: Pyruvate <=> Oxaloacetate. ATP + Pyruvate + HCO3- <=> ADP + Orthophosphate + Oxaloacetate (R00344, EC 6.4.1.1). Catalysed by pyruvate carboxylase: AUC43_15765.
(4) Oxaloacetate <=> (S)-Malate. (S)-Malate + NAD+ <=> Oxaloacetate + NADH + H+ (R00342, EC 1.1.1.37). Catalysed by malate dehydrogenase: AUC43_19515.
(5) (S)-Malate <=> Fumarate. (S)-Malate <=> Fumarate + H2O (R01082, EC 4.2.1.2). Catalysed by fumarate hydratase, class II: fumC (AUC43_04745).
(6) Fumarate <=> Succinate. Quinone + Succinate <=> Hydroquinone + Fumarate (R02164, EC 1.3.5.1). Catalysed by succinate dehydrogenase flavoprotein subunit: sdhA (AUC43_18120); succinate dehydrogenase iron-sulfur subunit: AUC43_18125; succinate dehydrogenase cytochrome b subunit: AUC43_18115.
(7) Succinate <=> Succinyl-CoA. ATP + Succinate + CoA <=> ADP + Orthophosphate + Succinyl-CoA (R00405, EC 6.2.1.5). Catalysed by succinyl-CoA synthetase alpha subunit: AUC43_00760; succinyl-CoA synthetase beta subunit: sucC (AUC43_17790).
(8) Succinyl-CoA <=> 2-Oxoglutarate. Reaction R01197. No gene is listed for this step.
(9) 2-Oxoglutarate <=> Isocitrate. Isocitrate + NADP+ <=> 2-Oxoglutarate + CO2 + NADPH + H+ (R00267, EC 1.1.1.42). Catalysed by isocitrate dehydrogenase: AUC43_00775, AUC43_08985.
(10) Isocitrate <=> cis-Aconitate. Isocitrate <=> cis-Aconitate + H2O (R01900, EC 4.2.1.3). Catalysed by aconitate hydratase: AUC43_18045.
(11) cis-Aconitate <=> Citrate. Citrate <=> cis-Aconitate + H2O (R01325, EC 4.2.1.3). Catalysed by aconitate hydratase: AUC43_18045.
(12) Citrate <=> (3S)-Citryl-CoA. Reaction R01322. No gene is listed for this step.
(13) (3S)-Citryl-CoA <=> Oxaloacetate + Acetyl-CoA. Reaction R00354. No gene is listed for this step.

Pentose phosphate pathway (Pentose phosphate cycle) (module M00004, partly present)
(1) beta-D-Glucose 6-phosphate <=> D-Glucono-1,5-lactone 6-phosphate. Reaction R02736 or R10907. No gene is listed for this step.
(2) D-Glucono-1,5-lactone 6-phosphate <=> 6-Phospho-D-gluconate. D-Glucono-1,5-lactone 6-phosphate + H2O <=> 6-Phospho-D-gluconate (R02035, EC 3.1.1.31). Catalysed by 6-phosphogluconolactonase: AUC43_16365.
(3) 6-Phospho-D-gluconate <=> D-Ribulose 5-phosphate. Reaction R01528 or R10221. No gene is listed for this step.
(4) D-Ribulose 5-phosphate <=> D-Xylulose 5-phosphate. Reaction R01529 (AUC43_14535), as in step 4 of module M00007.
(5) From the product of step 3: D-Ribulose 5-phosphate <=> D-Ribose 5-phosphate. Reaction R01056 (AUC43_05105), as in step 5 of module M00007.
(6) D-Ribose 5-phosphate + D-Xylulose 5-phosphate <=> Sedoheptulose 7-phosphate + D-Glyceraldehyde 3-phosphate. Reaction R01641 (AUC43_17165, AUC43_17170, AUC43_18800, AUC43_18815), as in step 3 of module M00007.
(7) Sedoheptulose 7-phosphate + D-Glyceraldehyde 3-phosphate <=> D-Erythrose 4-phosphate + D-Fructose 6-phosphate. Reaction R08575 (AUC43_12645, AUC43_05545), as in step 2 of module M00007.
(8) D-Erythrose 4-phosphate + D-Xylulose 5-phosphate <=> D-Fructose 6-phosphate + D-Glyceraldehyde 3-phosphate. Reaction R01067 (AUC43_17165, AUC43_17170, AUC43_18800, AUC43_18815), as in step 1 of module M00007.
(9) D-Fructose 6-phosphate <=> alpha-D-Glucose 6-phosphate. alpha-D-Glucose 6-phosphate <=> D-Fructose 6-phosphate (R13199, EC 5.3.1.9). Catalysed by transaldolase / glucose-6-phosphate isomerase: AUC43_05545.
(10) alpha-D-Glucose 6-phosphate <=> beta-D-Glucose 6-phosphate (R02739, EC 5.3.1.9). Catalysed by transaldolase / glucose-6-phosphate isomerase: AUC43_05545.

Phenylacetate degradation, phenylaxetate => acetyl-CoA/succinyl-CoA (module M00878, partly present)
(1) Phenylacetic acid <=> Phenylacetyl-CoA. Reaction R02539. No gene is listed for this step.
(2) Phenylacetyl-CoA <=> 2-(1,2-Epoxy-1,2-dihydrophenyl)acetyl-CoA. Phenylacetyl-CoA + Oxygen + NADPH + H+ <=> 2-(1,2-Epoxy-1,2-dihydrophenyl)acetyl-CoA + H2O + NADP+ (R09838, EC 1.14.13.149). Catalysed by ring-1,2-phenylacetyl-CoA epoxidase subunit PaaA: paaA (AUC43_16800); ring-1,2-phenylacetyl-CoA epoxidase subunit PaaB: AUC43_16805; ring-1,2-phenylacetyl-CoA epoxidase subunit PaaC: AUC43_16810; ring-1,2-phenylacetyl-CoA epoxidase subunit PaaD: AUC43_16815; ring-1,2-phenylacetyl-CoA epoxidase subunit PaaE: AUC43_16830.
(3) 2-(1,2-Epoxy-1,2-dihydrophenyl)acetyl-CoA <=> 2-Oxepin-2(3H)-ylideneacetyl-CoA (R09837, EC 5.3.3.18). Catalysed by 2-(1,2-epoxy-1,2-dihydrophenyl)acetyl-CoA isomerase: AUC43_07205.
(4) 2-Oxepin-2(3H)-ylideneacetyl-CoA <=> 3-Oxo-5,6-dehydrosuberyl-CoA semialdehyde. 2-Oxepin-2(3H)-ylideneacetyl-CoA + H2O <=> 3-Oxo-5,6-dehydrosuberyl-CoA semialdehyde (R09836, EC 3.3.2.12). Catalysed by oxepin-CoA hydrolase / 3-oxo-5,6-dehydrosuberyl-CoA semialdehyde dehydrogenase: AUC43_09070.
(5) 3-Oxo-5,6-dehydrosuberyl-CoA semialdehyde <=> 3-Oxo-5,6-dehydrosuberyl-CoA. 3-Oxo-5,6-dehydrosuberyl-CoA semialdehyde + NADP+ + H2O <=> 3-Oxo-5,6-dehydrosuberyl-CoA + NADPH + H+ (R09820, EC 1.2.1.91). Catalysed by oxepin-CoA hydrolase / 3-oxo-5,6-dehydrosuberyl-CoA semialdehyde dehydrogenase: AUC43_09070.
(6) 3-Oxo-5,6-dehydrosuberyl-CoA <=> 5-Carboxy-2-pentenoyl-CoA. 3-Oxo-5,6-dehydrosuberyl-CoA + CoA <=> 5-Carboxy-2-pentenoyl-CoA + Acetyl-CoA (R09839, EC 2.3.1.223). Catalysed by 2-(1,2-epoxy-1,2-dihydrophenyl)acetyl-CoA isomerase: AUC43_07205.
(7) 5-Carboxy-2-pentenoyl-CoA <=> (3S)-3-Hydroxyadipyl-CoA. Reaction R06942. No gene is listed for this step.
(8) (3S)-3-Hydroxyadipyl-CoA <=> 3-Oxoadipyl-CoA. (3S)-3-Hydroxyadipyl-CoA + NAD+ <=> 3-Oxoadipyl-CoA + NADH + H+ (R06941, EC 1.1.1.157). Catalysed by 3-hydroxybutyryl-CoA dehydrogenase: AUC43_04285, AUC43_07475, AUC43_14015.
(9) 3-Oxoadipyl-CoA <=> Succinyl-CoA. Succinyl-CoA + Acetyl-CoA <=> CoA + 3-Oxoadipyl-CoA (R00829, EC 2.3.1.16). Catalysed by acetyl-CoA acyltransferase: AUC43_02150.

Methylcitrate cycle (module M00982, partly present)
(1) Oxaloacetate + Propanoyl-CoA <=> 2-Methylcitrate. Reaction R00931. No gene is listed for this step.
(2) 2-Methylcitrate <=> 2-Methyl-trans-aconitate. Reaction R11263. No gene is listed for this step.
(3) 2-Methyl-trans-aconitate <=> (Z)-But-2-ene-1,2,3-tricarboxylate. Reaction R11264. No gene is listed for this step.
(4) (Z)-But-2-ene-1,2,3-tricarboxylate <=> (2S,3R)-3-Hydroxybutane-1,2,3-tricarboxylate. (2S,3R)-3-Hydroxybutane-1,2,3-tricarboxylate <=> (Z)-But-2-ene-1,2,3-tricarboxylate + H2O (R04425, EC 4.2.1.99). Catalysed by aconitate hydratase A / 2-methylisocitrate dehydratase: AUC43_18045.
(5) (2S,3R)-3-Hydroxybutane-1,2,3-tricarboxylate <=> Succinate. Reaction R00409. No gene is listed for this step.
(6) Succinate <=> Fumarate. Reaction R02164 (sdhA, AUC43_18125, AUC43_18115), as in step 6 of module M00173.
(7) Fumarate <=> (S)-Malate. Reaction R01082 (fumC), as in step 5 of module M00173.
(8) (S)-Malate <=> Oxaloacetate. Reaction R00342 (AUC43_19515), as in step 4 of module M00173. Alternatively: (S)-Malate + Quinone <=> Oxaloacetate + Hydroquinone (R00361, EC 1.1.5.4). Catalysed by malate dehydrogenase (quinone): AUC43_16035.

Coenzyme M biosynthesis (module M00358, partly present)
(1) Phosphoenolpyruvate <=> (2R)-O-Phospho-3-sulfolactate. (2R)-O-Phospho-3-sulfolactate <=> Sulfite + Phosphoenolpyruvate (R07476, EC 4.4.1.19). Catalysed by phosphosulfolactate synthase: AUC43_05885.
(2) (2R)-O-Phospho-3-sulfolactate <=> (2R)-3-Sulfolactate. (2R)-O-Phospho-3-sulfolactate + H2O <=> (2R)-3-Sulfolactate + Orthophosphate (R05789, EC 3.1.3.71). Catalysed by 2-phosphosulfolactate phosphatase: AUC43_10385.
(3) (2R)-3-Sulfolactate <=> 3-Sulfopyruvate. (2R)-3-Sulfolactate + NAD+ <=> 3-Sulfopyruvate + NADH + H+ (R07136, EC 1.1.1.37). Catalysed by malate dehydrogenase: AUC43_19515.
(4) 3-Sulfopyruvate <=> Sulfoacetaldehyde. Reaction R05774. No gene is listed for this step.
(5) Sulfoacetaldehyde <=> Coenzyme M. Reaction R09153. No gene is listed for this step.

Further reactions
* Acetyl-CoA <=> Malonyl-CoA. ATP + Acetyl-CoA + HCO3- <=> ADP + Orthophosphate + Malonyl-CoA (R00742, EC 6.4.1.2). Catalysed by acetyl-CoA carboxylase, biotin carboxylase subunit: AUC43_13420, AUC43_14610; acetyl-CoA carboxylase carboxyl transferase subunit alpha: AUC43_15155; acetyl-CoA carboxylase biotin carboxyl carrier protein: AUC43_13425.
* Propanoyl-CoA <=> (S)-Methylmalonyl-CoA. ATP + Propanoyl-CoA + HCO3- <=> ADP + Orthophosphate + (S)-Methylmalonyl-CoA (R01859, EC 6.4.1.3). Catalysed by propionyl-CoA carboxylase beta subunit: AUC43_19315.
* (S)-Methylmalonyl-CoA <=> (R)-Methylmalonyl-CoA. (R)-Methylmalonyl-CoA <=> (S)-Methylmalonyl-CoA (R02765, EC 5.1.99.1). Catalysed by methylmalonyl-CoA/ethylmalonyl-CoA epimerase: AUC43_16895.
* (R)-Methylmalonyl-CoA <=> Succinyl-CoA (R00833, EC 5.4.99.2). Catalysed by methylmalonyl-CoA mutase: AUC43_10190, AUC43_10195.
* (S)-3-Hydroxybutanoyl-CoA <=> Acetoacetyl-CoA. (S)-3-Hydroxybutanoyl-CoA + NAD+ <=> Acetoacetyl-CoA + NADH + H+ (R01975, EC 1.1.1.35). Catalysed by 3-hydroxyacyl-CoA dehydrogenase: AUC43_02155.
* Acetoacetyl-CoA <=> Acetyl-CoA. 2 Acetyl-CoA <=> CoA + Acetoacetyl-CoA (R00238, EC 2.3.1.16, 2.3.1.9). Catalysed by acetyl-CoA C-acetyltransferase: AUC43_13105; acetyl-CoA acyltransferase: AUC43_02150.
* Catechol <=> 2-Hydroxymuconate semialdehyde. Catechol + Oxygen <=> 2-Hydroxymuconate semialdehyde (R00816, EC 1.13.11.2). Catalysed by catechol 2,3-dioxygenase: AUC43_09050, AUC43_15955.
* 2-Hydroxymuconate semialdehyde <=> 2-Hydroxymuconate. 2-Hydroxymuconate semialdehyde + NAD+ + H2O <=> 2-Hydroxymuconate + NADH + H+ (R02762, EC 1.2.1.85). Catalysed by aminomuconate-semialdehyde/2-hydroxymuconate-6-semialdehyde dehydrogenase: AUC43_04980.
* 4-Methylcatechol <=> 2-Hydroxy-5-methyl-cis,cis-muconic semialdehyde. 4-Methylcatechol + Oxygen <=> 2-Hydroxy-5-methyl-cis,cis-muconic semialdehyde (R05295, EC 1.13.11.2). Catalysed by catechol 2,3-dioxygenase: AUC43_09050, AUC43_15955.
* 2-Hydroxy-5-methyl-cis,cis-muconic semialdehyde <=> 2-Hydroxy-5-methyl-cis,cis-muconate. 2-Hydroxy-5-methyl-cis,cis-muconic semialdehyde + NAD+ + H2O <=> 2-Hydroxy-5-methyl-cis,cis-muconate + NADH + H+ (R05353, EC 1.2.1.85). Catalysed by aminomuconate-semialdehyde/2-hydroxymuconate-6-semialdehyde dehydrogenase: AUC43_04980.
* (2S)-Ethylmalonyl-CoA <=> (2R)-Ethylmalonyl-CoA (R09979, EC 5.1.99.1). Catalysed by methylmalonyl-CoA/ethylmalonyl-CoA epimerase: AUC43_16895.
* Oxaloacetate + Acetyl-CoA <=> Citrate. Citrate + CoA <=> Acetyl-CoA + H2O + Oxaloacetate (R00351, EC 2.3.3.1). Catalysed by citrate synthase: gltA (AUC43_13975).
* Isocitrate <=> Oxalosuccinate. Isocitrate + NADP+ <=> Oxalosuccinate + NADPH + H+ (R01899, EC 1.1.1.42). Catalysed by isocitrate dehydrogenase: AUC43_00775, AUC43_08985.
* Oxalosuccinate <=> 2-Oxoglutarate. Oxalosuccinate <=> 2-Oxoglutarate + CO2 (R00268, EC 1.1.1.42). Catalysed by isocitrate dehydrogenase: AUC43_00775, AUC43_08985.
* 2-Oxoglutarate <=> L-Glutamate. L-Glutamate + NADP+ + H2O <=> 2-Oxoglutarate + Ammonia + NADPH + H+ (R00248, EC 1.4.1.13, 1.4.1.3). Catalysed by glutamate dehydrogenase (NAD(P)+): AUC43_07070; glutamate synthase (NADPH) large chain: AUC43_10100; glutamate synthase (NADPH) small chain: gltD (AUC43_10095).
* 5-Oxopentanoate <=> Glutarate. 5-Oxopentanoate + NAD+ + H2O <=> Glutarate + NADH + H+ (R02401, EC 1.2.1.20). Catalysed by succinate-semialdehyde dehydrogenase / glutarate-semialdehyde dehydrogenase: AUC43_13530.
* Glutaryl-CoA <=> Crotonoyl-CoA. Glutaryl-CoA + Electron-transferring flavoprotein <=> Crotonoyl-CoA + Reduced electron-transferring flavoprotein + CO2 (R02488, EC 1.3.8.6). Catalysed by glutaryl-CoA dehydrogenase: AUC43_06480.
* L-2-Aminoadipate 6-semialdehyde <=> L-2-Aminoadipate (R13037). Catalysed by L-aminoadipate-semialdehyde dehydrogenase: AUC43_08285.
* Glycine <=> L-Serine. 5,10-Methylenetetrahydrofolate + Glycine + H2O <=> Tetrahydrofolate + L-Serine (R00945, EC 2.1.2.1). Catalysed by glycine hydroxymethyltransferase: glyA (AUC43_05095).
* Hydroxypyruvate <=> D-Glycerate. D-Glycerate + NAD+ <=> Hydroxypyruvate + NADH + H+ (R01388, EC 1.1.1.81). Catalysed by glyoxylate/hydroxypyruvate reductase: AUC43_19450.
* D-Glycerate <=> 2-Phospho-D-glycerate. D-Glycerate + ATP <=> 2-Phospho-D-glycerate + ADP (R08572, EC 2.7.1.165). Catalysed by glycerate 2-kinase: AUC43_06945.
* 2-Phospho-D-glycerate <=> Phosphoenolpyruvate. 2-Phospho-D-glycerate <=> Phosphoenolpyruvate + H2O (R00658, EC 4.2.1.11). Catalysed by enolase 1/2/3: eno (AUC43_08110).
* Acetate <=> Acetyl-CoA. ATP + Acetate + CoA <=> AMP + Diphosphate + Acetyl-CoA (R00235, EC 6.2.1.1). Catalysed by acetyl-CoA synthetase: AUC43_14745.
* 10-Formyltetrahydrofolate <=> 5,10-Methenyltetrahydrofolate. 5,10-Methenyltetrahydrofolate + H2O <=> 10-Formyltetrahydrofolate + H+ (R01655, EC 3.5.4.9). Catalysed by methylenetetrahydrofolate dehydrogenase (NADP+) / methenyltetrahydrofolate cyclohydrolase: AUC43_13955.
* 5,10-Methenyltetrahydrofolate <=> 5,10-Methylenetetrahydrofolate. 5,10-Methylenetetrahydrofolate + NADP+ <=> 5,10-Methenyltetrahydrofolate + NADPH (R01220, EC 1.5.1.5). Catalysed by methylenetetrahydrofolate dehydrogenase (NADP+) / methenyltetrahydrofolate cyclohydrolase: AUC43_13955.
* 5,10-Methylenetetrahydrofolate <=> 5-Methyltetrahydrofolate. 5-Methyltetrahydrofolate + NAD+ <=> 5,10-Methylenetetrahydrofolate + NADH + H+ (R07168, EC 1.5.1.54). Catalysed by methylenetetrahydrofolate reductase (NADH): AUC43_06850.
* D-Galactonate <=> 2-Dehydro-3-deoxy-D-galactonate. D-Galactonate <=> 2-Dehydro-3-deoxy-D-galactonate + H2O (R03033, EC 4.2.1.6). Catalysed by galactonate dehydratase: AUC43_00470.
* L-Aspartate <=> 4-Phospho-L-aspartate. ATP + L-Aspartate <=> ADP + 4-Phospho-L-aspartate (R00480, EC 2.7.2.4). Catalysed by aspartate kinase: AUC43_13260, AUC43_16730; bifunctional aspartokinase / homoserine dehydrogenase 1: AUC43_03425.
* 4-Phospho-L-aspartate <=> L-Aspartate 4-semialdehyde. L-Aspartate 4-semialdehyde + Orthophosphate + NADP+ <=> 4-Phospho-L-aspartate + NADPH + H+ (R02291, EC 1.2.1.11). Catalysed by aspartate-semialdehyde dehydrogenase: AUC43_05595.
* L-Ribulose 5-phosphate <=> D-Xylulose 5-phosphate (R05850, EC 5.1.3.4). Catalysed by L-ribulose-5-phosphate 4-epimerase: araD (AUC43_05510).
* 3-Oxopropanoate <=> Acetyl-CoA. 3-Oxopropanoate + CoA + NAD+ <=> Acetyl-CoA + CO2 + NADH + H+ (R00705, EC 1.2.1.18, 1.2.1.27). Catalysed by malonate-semialdehyde dehydrogenase (acetylating) / methylmalonate-semialdehyde dehydrogenase: AUC43_12415.
* 3-Oxopropanoate <=> Acetyl-CoA. 3-Oxopropanoate + CoA + NADP+ <=> Acetyl-CoA + CO2 + NADPH + H+ (R00706, EC 1.2.1.18). Catalysed by malonate-semialdehyde dehydrogenase (acetylating) / methylmalonate-semialdehyde dehydrogenase: AUC43_12415.
* D-Fructose 6-phosphate <=> D-Fructose 1,6-bisphosphate. ATP + D-Fructose 6-phosphate <=> ADP + D-Fructose 1,6-bisphosphate (R00756, EC 2.7.1.11). Catalysed by 6-phosphofructokinase 1: AUC43_18760; 6-phosphofructokinase 2: AUC43_16945.
* Oxaloacetate <=> Phosphoenolpyruvate. ATP + Oxaloacetate <=> ADP + Phosphoenolpyruvate + CO2 (R00341, EC 4.1.1.49). Catalysed by phosphoenolpyruvate carboxykinase (ATP): AUC43_15100.
* (S)-Malate <=> Pyruvate + CO2. (S)-Malate + NADP+ <=> Pyruvate + CO2 + NADPH + H+ (R00216, EC 1.1.1.40). Catalysed by malate dehydrogenase (oxaloacetate-decarboxylating)(NADP+): AUC43_05325.
* 3-(Methylthio)propanoate <=> 3-(Methylthio)propanoyl-CoA. ATP + 3-(Methylthio)propanoate + CoA <=> AMP + Diphosphate + 3-(Methylthio)propanoyl-CoA (R10820, EC 6.2.1.44). Catalysed by 3-(methylthio)propionyl---CoA ligase: AUC43_11205.
* Thiosulfate <=> Tetrathionate. 2 Thiosulfate + 2 Ferricytochrome c <=> Tetrathionate + 2 Ferrocytochrome c (R00029, EC 1.8.2.2). Catalysed by thiosulfate dehydrogenase: AUC43_01105.
* Acetaldehyde <=> Acetate. Acetaldehyde + NAD+ + H2O <=> Acetate + NADH + H+ (R00710, EC 1.2.1.3). Catalysed by aldehyde dehydrogenase (NAD+): AUC43_08560.
* Acetaldehyde <=> Acetate. Acetaldehyde + NADP+ + H2O <=> Acetate + NADPH + H+ (R00711, EC 1.2.1.-). Catalysed by aldehyde dehydrogenase: AUC43_00525.
* Glycolate <=> Glyoxylate. Glycolate + NADP+ <=> Glyoxylate + NADPH + H+ (R00465, EC 1.1.1.79). Catalysed by glyoxylate/hydroxypyruvate reductase: AUC43_19450.
* Fumarate + Acetoacetate <=> 4-Fumarylacetoacetate. Acetoacetate + Fumarate <=> 4-Fumarylacetoacetate + H2O (R01364, EC 3.7.1.2). Catalysed by fumarylacetoacetase: AUC43_15005.
* Pyruvate <=> Phosphoenolpyruvate. ATP + Pyruvate <=> ADP + Phosphoenolpyruvate (R00200, EC 2.7.1.40). Catalysed by pyruvate kinase: AUC43_00205.
* Pyruvate <=> Acetyl-CoA. Pyruvate + CoA + NAD+ <=> Acetyl-CoA + CO2 + NADH + H+ (R00209, EC 1.2.1.104). Catalysed by pyruvate dehydrogenase E1 component subunit alpha: AUC43_04550; pyruvate dehydrogenase E1 component subunit beta: AUC43_13050; dihydrolipoyl dehydrogenase: AUC43_08475, AUC43_16495; pyruvate dehydrogenase E2 component (dihydrolipoyllysine-residue acetyltransferase): AUC43_11915.
